A KEGG organism pathway
Organism: Alteromonas stellipolaris LMG 21861 (Prokaryotes > Bacteria > other Gammaproteobacteria > Alteromonas)
Derived from the reference map by orthology, which does not show that the pathway is active here.

Reaction sequence 1
1) beta-D-Glucose 6-phosphate => D-Glucono-1,5-lactone 6-phosphate. beta-D-Glucose 6-phosphate + NADP+ <=> D-Glucono-1,5-lactone 6-phosphate + NADPH + H+ (R02736, EC 1.1.1.363, 1.1.1.49). Catalysed by glucose-6-phosphate 1-dehydrogenase: AVL57_12865. Alternatively: beta-D-Glucose 6-phosphate + NAD+ <=> D-Glucono-1,5-lactone 6-phosphate + NADH + H+ (R10907, EC 1.1.1.363). Catalysed by glucose-6-phosphate 1-dehydrogenase: AVL57_12865.
2) D-Glucono-1,5-lactone 6-phosphate => 6-Phospho-D-gluconate. D-Glucono-1,5-lactone 6-phosphate + H2O <=> 6-Phospho-D-gluconate (R02035, EC 3.1.1.31). Catalysed by 6-phosphogluconolactonase: AVL57_12860.
3) 6-Phospho-D-gluconate => D-Ribulose 5-phosphate. 6-Phospho-D-gluconate + NADP+ <=> D-Ribulose 5-phosphate + CO2 + NADPH + H+ (R01528, EC 1.1.1.44). Catalysed by 6-phosphogluconate dehydrogenase: AVL57_12815. Alternatively: 6-Phospho-D-gluconate + NAD+ <=> D-Ribulose 5-phosphate + CO2 + NADH + H+ (R10221, EC 1.1.1.343). Catalysed by 6-phosphogluconate dehydrogenase: AVL57_12815.
4) D-Ribulose 5-phosphate <=> D-Xylulose 5-phosphate (R01529, EC 5.1.3.1). Catalysed by ribulose-phosphate 3-epimerase: AVL57_03245.
5) From the product of step 3: D-Ribulose 5-phosphate <=> D-Ribose 5-phosphate. D-Ribose 5-phosphate <=> D-Ribulose 5-phosphate (R01056, EC 5.3.1.6). Catalysed by ribose 5-phosphate isomerase A: AVL57_16180.
6) D-Ribose 5-phosphate + D-Xylulose 5-phosphate <=> Sedoheptulose 7-phosphate + D-Glyceraldehyde 3-phosphate. Sedoheptulose 7-phosphate + D-Glyceraldehyde 3-phosphate <=> D-Ribose 5-phosphate + D-Xylulose 5-phosphate (R01641, EC 2.2.1.1). Catalysed by transketolase: AVL57_05255.
7) Sedoheptulose 7-phosphate + D-Glyceraldehyde 3-phosphate <=> D-Erythrose 4-phosphate + D-Fructose 6-phosphate (R08575, EC 2.2.1.2). Catalysed by transaldolase: AVL57_16585.
8) D-Erythrose 4-phosphate + D-Xylulose 5-phosphate <=> D-Fructose 6-phosphate + D-Glyceraldehyde 3-phosphate. D-Fructose 6-phosphate + D-Glyceraldehyde 3-phosphate <=> D-Erythrose 4-phosphate + D-Xylulose 5-phosphate (R01067, EC 2.2.1.1). Catalysed by transketolase: AVL57_05255.
9) D-Fructose 6-phosphate <=> alpha-D-Glucose 6-phosphate. alpha-D-Glucose 6-phosphate <=> D-Fructose 6-phosphate (R13199, EC 5.3.1.9). Catalysed by glucose-6-phosphate isomerase: AVL57_16590.
10) alpha-D-Glucose 6-phosphate <=> beta-D-Glucose 6-phosphate (R02739, EC 5.3.1.9). Catalysed by glucose-6-phosphate isomerase: AVL57_16590.

Reaction sequence 2
1) alpha-D-Glucose => alpha-D-Glucose 6-phosphate. ATP + alpha-D-Glucose <=> ADP + alpha-D-Glucose 6-phosphate (R01786, EC 2.7.1.2). Catalysed by glucokinase: glk (AVL57_12850).
2) alpha-D-Glucose 6-phosphate <=> D-Fructose 6-phosphate. Reaction R13199 (AVL57_16590), as in step 9 of reaction sequence 1.
3) D-Fructose 6-phosphate => D-Fructose 1,6-bisphosphate. ATP + D-Fructose 6-phosphate <=> ADP + D-Fructose 1,6-bisphosphate (R00756, EC 2.7.1.11). Catalysed by 6-phosphofructokinase 1: AVL57_11380.
4) D-Fructose 1,6-bisphosphate <=> Glycerone phosphate + D-Glyceraldehyde 3-phosphate (R01068, EC 4.1.2.13). Catalysed by fructose-bisphosphate aldolase, class I: AVL57_05270.
5) Glycerone phosphate <=> D-Glyceraldehyde 3-phosphate. D-Glyceraldehyde 3-phosphate <=> Glycerone phosphate (R01015, EC 5.3.1.1). Catalysed by triosephosphate isomerase (TIM): AVL57_07510.
6) D-Glyceraldehyde 3-phosphate <=> 3-Phospho-D-glyceroyl phosphate. D-Glyceraldehyde 3-phosphate + Orthophosphate + NAD+ <=> 3-Phospho-D-glyceroyl phosphate + NADH + H+ (R01061, EC 1.2.1.12). Catalysed by glyceraldehyde 3-phosphate dehydrogenase (phosphorylating): AVL57_12800, AVL57_12835.
7) 3-Phospho-D-glyceroyl phosphate <=> 3-Phospho-D-glycerate. ATP + 3-Phospho-D-glycerate <=> ADP + 3-Phospho-D-glyceroyl phosphate (R01512, EC 2.7.2.3). Catalysed by phosphoglycerate kinase: AVL57_05265.
8) 3-Phospho-D-glycerate <=> 2-Phospho-D-glycerate. 2-Phospho-D-glycerate <=> 3-Phospho-D-glycerate (R01518, EC 5.4.2.11). Catalysed by 2,3-bisphosphoglycerate-dependent phosphoglycerate mutase: gpmA (AVL57_02960).
9) 2-Phospho-D-glycerate <=> Phosphoenolpyruvate. 2-Phospho-D-glycerate <=> Phosphoenolpyruvate + H2O (R00658, EC 4.2.1.11). Catalysed by enolase 1/2/3: eno (AVL57_05715).
10) Phosphoenolpyruvate => Pyruvate. ATP + Pyruvate <=> ADP + Phosphoenolpyruvate (R00200, EC 2.7.1.40). Catalysed by pyruvate kinase: AVL57_12875.

Reaction sequence 3
1) Acetyl-CoA + Oxaloacetate <=> Citrate. Citrate + CoA <=> Acetyl-CoA + H2O + Oxaloacetate (R00351, EC 2.3.3.1, 2.3.3.5). Catalysed by citrate synthase: gltA (AVL57_11630); 2-methylcitrate synthase: AVL57_16815.
2) Citrate => Isocitrate. Citrate <=> cis-Aconitate + H2O (R01325, EC 4.2.1.3). Catalysed by aconitate hydratase 2 / 2-methylisocitrate dehydratase: AVL57_04855, AVL57_04865; aconitate hydratase A / 2-methylisocitrate dehydratase: acnA (AVL57_02965). Then: Isocitrate <=> cis-Aconitate + H2O (R01900, EC 4.2.1.3). Catalysed by aconitate hydratase 2 / 2-methylisocitrate dehydratase: AVL57_04855, AVL57_04865; aconitate hydratase A / 2-methylisocitrate dehydratase: acnA. Alternatively: Citrate <=> Isocitrate (R01324, EC 4.2.1.3). Catalysed by aconitate hydratase 2 / 2-methylisocitrate dehydratase: AVL57_04855, AVL57_04865; aconitate hydratase A / 2-methylisocitrate dehydratase: acnA.
3) Isocitrate => 2-Oxoglutarate. Isocitrate + NADP+ <=> Oxalosuccinate + NADPH + H+ (R01899, EC 1.1.1.42). Catalysed by isocitrate dehydrogenase: AVL57_07700. Then: Oxalosuccinate <=> 2-Oxoglutarate + CO2 (R00268, EC 1.1.1.42). Catalysed by isocitrate dehydrogenase: AVL57_07700. Alternatively: Isocitrate + NADP+ <=> 2-Oxoglutarate + CO2 + NADPH + H+ (R00267, EC 1.1.1.42). Catalysed by isocitrate dehydrogenase: AVL57_07700. Alternatively: Isocitrate + NAD+ <=> 2-Oxoglutarate + CO2 + NADH + H+ (R00709, EC 1.1.1.41). Catalysed by isocitrate dehydrogenase (NAD+): AVL57_05880.
4) 2-Oxoglutarate + Enzyme N6-(lipoyl)lysine => [Dihydrolipoyllysine-residue succinyltransferase] S-succinyldihydrolipoyllysine. 2-Oxoglutarate + Thiamin diphosphate <=> 3-Carboxy-1-hydroxypropyl-ThPP + CO2 (R00621, EC 1.2.4.2). Catalysed by 2-oxoglutarate dehydrogenase E1 component: AVL57_11605. Then: 3-Carboxy-1-hydroxypropyl-ThPP + Enzyme N6-(lipoyl)lysine <=> [Dihydrolipoyllysine-residue succinyltransferase] S-succinyldihydrolipoyllysine + Thiamin diphosphate (R03316, EC 1.2.4.2). Catalysed by 2-oxoglutarate dehydrogenase E1 component: AVL57_11605. Alternatively: 2-Oxoglutarate + Enzyme N6-(lipoyl)lysine <=> [Dihydrolipoyllysine-residue succinyltransferase] S-succinyldihydrolipoyllysine + CO2 (R01700, EC 1.2.4.2). Catalysed by 2-oxoglutarate dehydrogenase E1 component: AVL57_11605.
5) [Dihydrolipoyllysine-residue succinyltransferase] S-succinyldihydrolipoyllysine => Succinyl-CoA + Enzyme N6-(dihydrolipoyl)lysine. Succinyl-CoA + Enzyme N6-(dihydrolipoyl)lysine <=> CoA + [Dihydrolipoyllysine-residue succinyltransferase] S-succinyldihydrolipoyllysine (R02570, EC 2.3.1.61). Catalysed by 2-oxoglutarate dehydrogenase E2 component (dihydrolipoamide succinyltransferase): AVL57_11600.
6) Enzyme N6-(dihydrolipoyl)lysine => Enzyme N6-(lipoyl)lysine. Enzyme N6-(dihydrolipoyl)lysine + NAD+ <=> Enzyme N6-(lipoyl)lysine + NADH + H+ (R07618, EC 1.8.1.4). Catalysed by dihydrolipoyl dehydrogenase: AVL57_16245.
7) Succinyl-CoA <=> Succinate. ATP + Succinate + CoA <=> ADP + Orthophosphate + Succinyl-CoA (R00405, EC 6.2.1.5). Catalysed by succinyl-CoA synthetase alpha subunit: AVL57_11590; succinyl-CoA synthetase beta subunit: sucC (AVL57_11595).
8) Succinate <=> Fumarate. Quinone + Succinate <=> Hydroquinone + Fumarate (R02164, EC 1.3.5.1). Catalysed by succinate dehydrogenase flavoprotein subunit: sdhA (AVL57_11615); succinate dehydrogenase iron-sulfur subunit: sdhB (AVL57_11610); succinate dehydrogenase cytochrome b subunit: AVL57_11625; succinate dehydrogenase membrane anchor subunit: sdhD (AVL57_11620).
9) Fumarate <=> (S)-Malate. (S)-Malate <=> Fumarate + H2O (R01082, EC 4.2.1.2). Catalysed by fumarate hydratase, class I: AVL57_06185; fumarate hydratase, class II: aspA (AVL57_17040).
10) (S)-Malate <=> Oxaloacetate. (S)-Malate + NAD+ <=> Oxaloacetate + NADH + H+ (R00342, EC 1.1.1.37). Catalysed by malate dehydrogenase: AVL57_18240.

Reaction sequence 4
1) Oxaloacetate + Propanoyl-CoA <=> 2-Methylcitrate. 2-Methylcitrate + CoA <=> Propanoyl-CoA + Oxaloacetate + H2O (R00931, EC 2.3.3.5). Catalysed by 2-methylcitrate synthase: AVL57_16815.
2) 2-Methylcitrate => 2-Methyl-trans-aconitate. 2-Methylcitrate <=> 2-Methyl-trans-aconitate + H2O (R11263, EC 4.2.1.117). Catalysed by 2-methylcitrate dehydratase (2-methyl-trans-aconitate forming): AVL57_16820.
3) 2-Methyl-trans-aconitate <=> (Z)-But-2-ene-1,2,3-tricarboxylate (R11264, EC 5.3.3.-). Catalysed by 2-methylaconitate isomerase: AVL57_16825.
4) (Z)-But-2-ene-1,2,3-tricarboxylate <=> (2S,3R)-3-Hydroxybutane-1,2,3-tricarboxylate. (2S,3R)-3-Hydroxybutane-1,2,3-tricarboxylate <=> (Z)-But-2-ene-1,2,3-tricarboxylate + H2O (R04425, EC 4.2.1.99). Catalysed by aconitate hydratase 2 / 2-methylisocitrate dehydratase: AVL57_04855, AVL57_04865; aconitate hydratase A / 2-methylisocitrate dehydratase: acnA.
5) (2S,3R)-3-Hydroxybutane-1,2,3-tricarboxylate <=> Succinate. (2S,3R)-3-Hydroxybutane-1,2,3-tricarboxylate <=> Pyruvate + Succinate (R00409, EC 4.1.3.30). Catalysed by isocitrate/methylisocitrate lyase: AVL57_14840; methylisocitrate lyase: prpB (AVL57_16810).
6) Succinate <=> Fumarate. Reaction R02164 (sdhA, sdhB, AVL57_11625, sdhD), as in step 8 of reaction sequence 3.
7) Fumarate <=> (S)-Malate. Reaction R01082 (AVL57_06185, aspA), as in step 9 of reaction sequence 3.
8) (S)-Malate <=> Oxaloacetate. Reaction R00342 (AVL57_18240), as in step 10 of reaction sequence 3.

Reaction sequence 5
1) Acetyl-CoA + Oxaloacetate <=> Citrate. Reaction R00351 (gltA, AVL57_16815), as in step 1 of reaction sequence 3.
2) Citrate => cis-Aconitate. Reaction R01325 (AVL57_04855, AVL57_04865, acnA), as in step 2 of reaction sequence 3.
3) cis-Aconitate => Isocitrate. Reaction R01900 (AVL57_04855, AVL57_04865, acnA), as in step 2 of reaction sequence 3.
4) Isocitrate => Glyoxylate. Isocitrate <=> Succinate + Glyoxylate (R00479, EC 4.1.3.1). Catalysed by isocitrate/methylisocitrate lyase: AVL57_14840.
5) Acetyl-CoA + Glyoxylate <=> (S)-Malate. (S)-Malate + CoA <=> Acetyl-CoA + H2O + Glyoxylate (R00472, EC 2.3.3.9). Catalysed by malate synthase: AVL57_14850.
6) (S)-Malate <=> Oxaloacetate. Reaction R00342 (AVL57_18240), as in step 10 of reaction sequence 3.

Reaction sequence 6
1) beta-D-Glucose 6-phosphate => D-Glucono-1,5-lactone 6-phosphate. Reaction R02736 (AVL57_12865), as in step 1 of reaction sequence 1.
2) D-Glucono-1,5-lactone 6-phosphate => 6-Phospho-D-gluconate. Reaction R02035 (AVL57_12860), as in step 2 of reaction sequence 1.
3) 6-Phospho-D-gluconate => 2-Dehydro-3-deoxy-6-phospho-D-gluconate. 6-Phospho-D-gluconate <=> 2-Dehydro-3-deoxy-6-phospho-D-gluconate + H2O (R02036, EC 4.2.1.12). Catalysed by phosphogluconate dehydratase: AVL57_12855.
4) 2-Dehydro-3-deoxy-6-phospho-D-gluconate <=> D-Glyceraldehyde 3-phosphate + Pyruvate (R05605, EC 4.1.2.14). Catalysed by 2-dehydro-3-deoxyphosphogluconate aldolase / (4S)-4-hydroxy-2-oxoglutarate aldolase: AVL57_12845, AVL57_17705.

Reaction sequence 7
1) Glycine + Lipoylprotein <=> [Protein]-S8-aminomethyldihydrolipoyllysine + CO2 (R03425, EC 1.4.4.2). Catalysed by glycine cleavage system P protein (glycine dehydrogenase): AVL57_16060.
2) [Protein]-S8-aminomethyldihydrolipoyllysine + Tetrahydrofolate <=> Dihydrolipoylprotein + 5,10-Methylenetetrahydrofolate + Ammonia (R04125, EC 2.1.2.10). Catalysed by glycine cleavage system T protein (aminomethyltransferase): gcvT (AVL57_16070).
3) Dihydrolipoylprotein => Lipoylprotein. Dihydrolipoylprotein + NAD+ <=> Lipoylprotein + NADH + H+ (R03815, EC 1.8.1.4). Catalysed by dihydrolipoyl dehydrogenase: AVL57_16245.
4) From the substrate of step 2: Glycine + Tetrahydrofolate => Ammonia + 5,10-Methylenetetrahydrofolate. Glycine + Tetrahydrofolate + NAD+ <=> 5,10-Methylenetetrahydrofolate + Ammonia + CO2 + NADH + H+ (R01221, EC 1.4.1.27). Catalysed by glycine cleavage system P protein (glycine dehydrogenase): AVL57_16060; dihydrolipoyl dehydrogenase: AVL57_16245; glycine cleavage system T protein (aminomethyltransferase): gcvT; glycine cleavage system H protein: AVL57_16065.

Reaction sequence 8
1) 3-Phospho-D-glycerate => 3-Phosphonooxypyruvate. 3-Phospho-D-glycerate + NAD+ <=> 3-Phosphonooxypyruvate + NADH + H+ (R01513, EC 1.1.1.95). Catalysed by D-3-phosphoglycerate dehydrogenase / 2-oxoglutarate reductase: AVL57_16185.
2) 3-Phosphonooxypyruvate => O-Phospho-L-serine. O-Phospho-L-serine + 2-Oxoglutarate <=> 3-Phosphonooxypyruvate + L-Glutamate (R04173, EC 2.6.1.52). Catalysed by phosphoserine aminotransferase: AVL57_06800.
3) O-Phospho-L-serine => L-Serine. O-Phospho-L-serine + H2O <=> L-Serine + Orthophosphate (R00582, EC 3.1.3.3). Catalysed by phosphoserine phosphatase: AVL57_14270.

Reaction sequence 9
1) L-Serine => O-Acetyl-L-serine. L-Serine + Acetyl-CoA <=> O-Acetyl-L-serine + CoA (R00586, EC 2.3.1.30). Catalysed by serine O-acetyltransferase: cysE (AVL57_02245), AVL57_14710, AVL57_14890.
2) O-Acetyl-L-serine + Hydrogen sulfide => L-Cysteine. O-Acetyl-L-serine + Hydrogen sulfide <=> L-Cysteine + Acetate (R00897, EC 2.5.1.47). Catalysed by cysteine synthase: AVL57_07120, AVL57_18750.

Reaction sequence 10
1) Acetyl-CoA <=> Acetyl phosphate. Acetyl-CoA + Orthophosphate <=> CoA + Acetyl phosphate (R00230, EC 2.3.1.8). Catalysed by phosphate acetyltransferase: AVL57_09095.
2) Acetyl phosphate <=> Acetate. ATP + Acetate <=> ADP + Acetyl phosphate (R00315, EC 2.7.2.1). Catalysed by acetate kinase: AVL57_09100.

Reaction sequence 11 (genes listed for only part of it)
1) CO2 + D-Ribulose 1,5-bisphosphate => 3-Phospho-D-glycerate. Reaction R00024. No gene is listed for this step.
2) 3-Phospho-D-glycerate <=> 3-Phospho-D-glyceroyl phosphate. Reaction R01512 (AVL57_05265), as in step 7 of reaction sequence 2.
3) 3-Phospho-D-glyceroyl phosphate <=> D-Glyceraldehyde 3-phosphate. Reaction R01061 (AVL57_12800, AVL57_12835), as in step 6 of reaction sequence 2.
4) D-Glyceraldehyde 3-phosphate <=> Glycerone phosphate. Reaction R01015 (AVL57_07510), as in step 5 of reaction sequence 2.
5) D-Glyceraldehyde 3-phosphate + Glycerone phosphate <=> D-Fructose 1,6-bisphosphate. Reaction R01068 (AVL57_05270), as in step 4 of reaction sequence 2.
6) D-Fructose 1,6-bisphosphate => D-Fructose 6-phosphate. D-Fructose 1,6-bisphosphate + H2O <=> D-Fructose 6-phosphate + Orthophosphate (R00762, EC 3.1.3.11). Catalysed by fructose-1,6-bisphosphatase I: AVL57_02310.
7) D-Fructose 6-phosphate + D-Glyceraldehyde 3-phosphate <=> D-Erythrose 4-phosphate + D-Xylulose 5-phosphate. Reaction R01067 (AVL57_05255), as in step 8 of reaction sequence 1.
8) D-Erythrose 4-phosphate + Glycerone phosphate => Sedoheptulose 1,7-bisphosphate. Sedoheptulose 1,7-bisphosphate <=> Glycerone phosphate + D-Erythrose 4-phosphate (R01829, EC 4.1.2.13). Catalysed by fructose-bisphosphate aldolase, class I: AVL57_05270.
9) From the product of step 7: D-Erythrose 4-phosphate + D-Fructose 6-phosphate <=> Sedoheptulose 7-phosphate + D-Glyceraldehyde 3-phosphate. Reaction R08575 (AVL57_16585), as in step 7 of reaction sequence 1.
10) From the product of step 8: Sedoheptulose 1,7-bisphosphate => Sedoheptulose 7-phosphate. Reaction R01845. No gene is listed for this step.
11) Sedoheptulose 7-phosphate + D-Glyceraldehyde 3-phosphate <=> D-Ribose 5-phosphate + D-Xylulose 5-phosphate. Reaction R01641 (AVL57_05255), as in step 6 of reaction sequence 1.
12) D-Ribose 5-phosphate <=> D-Ribulose 5-phosphate. Reaction R01056 (AVL57_16180), as in step 5 of reaction sequence 1.
13) From the product of step 11: D-Xylulose 5-phosphate <=> D-Ribulose 5-phosphate. Reaction R01529 (AVL57_03245), as in step 4 of reaction sequence 1.
14) D-Ribulose 5-phosphate => D-Ribulose 1,5-bisphosphate. ATP + D-Ribulose 5-phosphate <=> ADP + D-Ribulose 1,5-bisphosphate (R01523, EC 2.7.1.19). Catalysed by phosphoribulokinase: AVL57_20250.

Reaction sequence 12 (genes listed for only part of it)
1) D-Ribulose 1,5-bisphosphate => 2-Phosphoglycolate + 3-Phospho-D-glycerate. Reaction R03140. No gene is listed for this step.
2) 2-Phosphoglycolate => Glycolate. Reaction R01334. No gene is listed for this step.
3) Glycolate + Oxygen => Glyoxylate + Hydrogen peroxide. Reaction R00475. No gene is listed for this step.
4) Hydrogen peroxide => Oxygen. 2 Hydrogen peroxide <=> Oxygen + 2 H2O (R00009, EC 1.11.1.6). Catalysed by catalase: AVL57_13240, AVL57_18400.
5) From the product of step 3: Glyoxylate + L-Glutamate => 2-Oxoglutarate + Glycine. Glycine + 2-Oxoglutarate <=> Glyoxylate + L-Glutamate (R00372, EC 2.6.1.44). Catalysed by alanine-glyoxylate transaminase / serine-glyoxylate transaminase / serine-pyruvate transaminase: AVL57_06235.
- Alternative to step 5: Glyoxylate => Glycine. L-Alanine + Glyoxylate <=> Pyruvate + Glycine (R00369, EC 2.6.1.44). Catalysed by alanine-glyoxylate transaminase / serine-glyoxylate transaminase / serine-pyruvate transaminase: AVL57_06235.
6) Glycine => L-Serine. 5,10-Methylenetetrahydrofolate + Glycine + H2O <=> Tetrahydrofolate + L-Serine (R00945, EC 2.1.2.1). Catalysed by glycine hydroxymethyltransferase: glyA (AVL57_01705), glyA (AVL57_14240).
7) L-Serine + Glyoxylate <=> Hydroxypyruvate + Glycine (R00588, EC 2.6.1.45). Catalysed by alanine-glyoxylate transaminase / serine-glyoxylate transaminase / serine-pyruvate transaminase: AVL57_06235.
8) Hydroxypyruvate => D-Glycerate. D-Glycerate + NAD+ <=> Hydroxypyruvate + NADH + H+ (R01388, EC 1.1.1.29). Catalysed by glycerate dehydrogenase: AVL57_20685.
9) D-Glycerate => 3-Phospho-D-glycerate. ATP + D-Glycerate <=> ADP + 3-Phospho-D-glycerate (R01514, EC 2.7.1.31). Catalysed by D-glycerate 3-kinase: AVL57_07075.
10) From the product of step 7: Glycine => Ammonia. Reaction R01221 (AVL57_16060, AVL57_16245, gcvT, AVL57_16065), as in step 4 of reaction sequence 7.

Reaction sequence 13 (genes listed for only part of it)
1) Glycine => L-Serine. Reaction R00945 (glyA), as in step 6 of reaction sequence 12.
2) L-Serine => Hydroxypyruvate. Reaction R00588 (AVL57_06235), as in step 7 of reaction sequence 12.
3) Hydroxypyruvate => D-Glycerate. Reaction R01388 (AVL57_20685), as in step 8 of reaction sequence 12.
4) D-Glycerate => 2-Phospho-D-glycerate. D-Glycerate + ATP <=> 2-Phospho-D-glycerate + ADP (R08572, EC 2.7.1.165). Catalysed by glycerate 2-kinase: AVL57_16840.
5) 2-Phospho-D-glycerate <=> Phosphoenolpyruvate. Reaction R00658 (eno), as in step 9 of reaction sequence 2.
6) Phosphoenolpyruvate => Oxaloacetate. Orthophosphate + Oxaloacetate <=> H2O + Phosphoenolpyruvate + CO2 (R00345, EC 4.1.1.31). Catalysed by phosphoenolpyruvate carboxylase: AVL57_18230.
7) Oxaloacetate <=> (S)-Malate. Reaction R00342 (AVL57_18240), as in step 10 of reaction sequence 3.
8) (S)-Malate => L-Malyl-CoA. Reaction R01256. No gene is listed for this step.
9) L-Malyl-CoA <=> Glyoxylate. Reaction R00473. No gene is listed for this step.
10) Glyoxylate => Glycine. Reaction R00588 (AVL57_06235), as in step 7 of reaction sequence 12.

Further reactions
- Acetyl-CoA => Malonyl-CoA. ATP + Acetyl-CoA + HCO3- <=> ADP + Orthophosphate + Malonyl-CoA (R00742, EC 6.4.1.2). Catalysed by acetyl-CoA carboxylase, biotin carboxylase subunit: AVL57_20155; acetyl-CoA carboxylase carboxyl transferase subunit alpha: AVL57_06075; acetyl-CoA carboxylase carboxyl transferase subunit beta: AVL57_13460; acetyl-CoA carboxylase biotin carboxyl carrier protein: AVL57_20150.
- 3-Hydroxypropionyl-CoA => Propenoyl-CoA. 3-Hydroxypropionyl-CoA <=> Propenoyl-CoA + H2O (R03045, EC 4.2.1.17). Catalysed by 3-hydroxyacyl-CoA dehydrogenase / enoyl-CoA hydratase / 3-hydroxybutyryl-CoA epimerase: fadJ (AVL57_10050); 3-hydroxyacyl-CoA dehydrogenase / enoyl-CoA hydratase / 3-hydroxybutyryl-CoA epimerase / enoyl-CoA isomerase: fadB (AVL57_03925).
- (S)-Methylmalonyl-CoA => (R)-Methylmalonyl-CoA. (R)-Methylmalonyl-CoA <=> (S)-Methylmalonyl-CoA (R02765, EC 5.1.99.1). Catalysed by methylmalonyl-CoA/ethylmalonyl-CoA epimerase: AVL57_15720.
- Crotonoyl-CoA <=> (S)-3-Hydroxybutanoyl-CoA. (S)-3-Hydroxybutanoyl-CoA <=> Crotonoyl-CoA + H2O (R03026, EC 4.2.1.17). Catalysed by 3-hydroxyacyl-CoA dehydrogenase / enoyl-CoA hydratase / 3-hydroxybutyryl-CoA epimerase: fadJ; 3-hydroxyacyl-CoA dehydrogenase / enoyl-CoA hydratase / 3-hydroxybutyryl-CoA epimerase / enoyl-CoA isomerase: fadB.
- (S)-3-Hydroxybutanoyl-CoA <=> Acetoacetyl-CoA. (S)-3-Hydroxybutanoyl-CoA + NAD+ <=> Acetoacetyl-CoA + NADH + H+ (R01975, EC 1.1.1.35). Catalysed by 3-hydroxyacyl-CoA dehydrogenase / enoyl-CoA hydratase / 3-hydroxybutyryl-CoA epimerase: fadJ; 3-hydroxyacyl-CoA dehydrogenase / enoyl-CoA hydratase / 3-hydroxybutyryl-CoA epimerase / enoyl-CoA isomerase: fadB; 3-hydroxyacyl-CoA dehydrogenase: AVL57_12250.
- Acetoacetyl-CoA <=> Acetyl-CoA. 2 Acetyl-CoA <=> CoA + Acetoacetyl-CoA (R00238, EC 2.3.1.16, 2.3.1.9). Catalysed by acetyl-CoA C-acetyltransferase: AVL57_08270, AVL57_12245.
- Pyruvate => Phosphoenolpyruvate. ATP + Pyruvate + H2O <=> AMP + Phosphoenolpyruvate + Orthophosphate (R00199, EC 2.7.9.2). Catalysed by pyruvate, water dikinase: AVL57_07890.
- (2S)-Ethylmalonyl-CoA <=> (2R)-Ethylmalonyl-CoA (R09979, EC 5.1.99.1). Catalysed by methylmalonyl-CoA/ethylmalonyl-CoA epimerase: AVL57_15720.
- (S)-Malate <=> Pyruvate. (S)-Malate + NAD+ <=> Pyruvate + CO2 + NADH + H+ (R00214, EC 1.1.1.38). Catalysed by malate dehydrogenase (oxaloacetate-decarboxylating): AVL57_03315.
- Acetate => Acetyl-CoA. ATP + Acetate + CoA <=> AMP + Diphosphate + Acetyl-CoA (R00235, EC 6.2.1.1). Catalysed by acetyl-CoA synthetase: AVL57_18365.
- 10-Formyltetrahydrofolate => 5,10-Methenyltetrahydrofolate. 5,10-Methenyltetrahydrofolate + H2O <=> 10-Formyltetrahydrofolate + H+ (R01655, EC 3.5.4.9). Catalysed by methylenetetrahydrofolate dehydrogenase (NADP+) / methenyltetrahydrofolate cyclohydrolase: AVL57_14555.
- 5,10-Methenyltetrahydrofolate => 5,10-Methylenetetrahydrofolate. 5,10-Methylenetetrahydrofolate + NADP+ <=> 5,10-Methenyltetrahydrofolate + NADPH (R01220, EC 1.5.1.5). Catalysed by methylenetetrahydrofolate dehydrogenase (NADP+) / methenyltetrahydrofolate cyclohydrolase: AVL57_14555.
- 5,10-Methylenetetrahydrofolate => 5-Methyltetrahydrofolate. 5-Methyltetrahydrofolate + NAD+ <=> 5,10-Methylenetetrahydrofolate + NADH + H+ (R07168, EC 1.5.1.54). Catalysed by methylenetetrahydrofolate reductase (NADH): metF (AVL57_18895).
- 3-Oxopropanoate => Acetyl-CoA. 3-Oxopropanoate + CoA + NAD+ <=> Acetyl-CoA + CO2 + NADH + H+ (R00705, EC 1.2.1.18, 1.2.1.27). Catalysed by malonate-semialdehyde dehydrogenase (acetylating) / methylmalonate-semialdehyde dehydrogenase: AVL57_01810, AVL57_01965.
- 3-Oxopropanoate => Acetyl-CoA. 3-Oxopropanoate + CoA + NADP+ <=> Acetyl-CoA + CO2 + NADPH + H+ (R00706, EC 1.2.1.18). Catalysed by malonate-semialdehyde dehydrogenase (acetylating) / methylmalonate-semialdehyde dehydrogenase: AVL57_01810, AVL57_01965.
- 2-Dehydro-3-deoxy-D-gluconate => 2-Dehydro-3-deoxy-6-phospho-D-gluconate. ATP + 2-Dehydro-3-deoxy-D-gluconate <=> ADP + 2-Dehydro-3-deoxy-6-phospho-D-gluconate (R01541, EC 2.7.1.45). Catalysed by 2-dehydro-3-deoxygluconokinase: AVL57_13010, AVL57_17710.
- Oxaloacetate => Phosphoenolpyruvate. ATP + Oxaloacetate <=> ADP + Phosphoenolpyruvate + CO2 (R00341, EC 4.1.1.49). Catalysed by phosphoenolpyruvate carboxykinase (ATP): AVL57_20285.
- (S)-Malate <=> Pyruvate + CO2. (S)-Malate + NADP+ <=> Pyruvate + CO2 + NADPH + H+ (R00216, EC 1.1.1.40). Catalysed by malate dehydrogenase (oxaloacetate-decarboxylating)(NADP+): AVL57_18885.
- D-Ribose 5-phosphate <=> 5-Phospho-alpha-D-ribose 1-diphosphate. ATP + D-Ribose 5-phosphate <=> AMP + 5-Phospho-alpha-D-ribose 1-diphosphate (R01049, EC 2.7.6.1). Catalysed by ribose-phosphate pyrophosphokinase: AVL57_08985.
- Pyruvate => Acetyl-CoA. Pyruvate + CoA + NAD+ <=> Acetyl-CoA + CO2 + NADH + H+ (R00209, EC 1.2.1.104). Catalysed by pyruvate dehydrogenase E1 component: aceE (AVL57_16255); dihydrolipoyl dehydrogenase: AVL57_16245; pyruvate dehydrogenase E2 component (dihydrolipoyllysine-residue acetyltransferase): aceF (AVL57_16250).
- Crotonoyl-CoA => Butanoyl-CoA. Butanoyl-CoA + NAD+ <=> Crotonoyl-CoA + NADH + H+ (R01171, EC 1.3.1.44). Catalysed by enoyl-[acyl-carrier protein] reductase / trans-2-enoyl-CoA reductase (NAD+): AVL57_18220.
- 2-Oxoglutarate => Succinyl-CoA. 2-Oxoglutarate + CoA + NAD+ <=> Succinyl-CoA + CO2 + NADH + H+ (R08549, EC 1.2.1.105). Catalysed by 2-oxoglutarate dehydrogenase E1 component: AVL57_11605; dihydrolipoyl dehydrogenase: AVL57_16245; 2-oxoglutarate dehydrogenase E2 component (dihydrolipoamide succinyltransferase): AVL57_11600.
- alpha-D-Glucose 6-phosphate <=> beta-D-Fructose 6-phosphate (R02740, EC 5.3.1.9). Catalysed by glucose-6-phosphate isomerase: AVL57_16590.
- L-Serine => Ammonia + Pyruvate. L-Serine <=> Pyruvate + Ammonia (R00220, EC 4.3.1.17, 4.3.1.19). Catalysed by L-serine dehydratase: AVL57_01745, AVL57_06170; threonine dehydratase: AVL57_18110, AVL57_20610.
- D-Gluconic acid => 6-Phospho-D-gluconate. ATP + D-Gluconic acid <=> ADP + 6-Phospho-D-gluconate (R01737, EC 2.7.1.12). Catalysed by gluconokinase: AVL57_07275, AVL57_07840.
- Formaldehyde => Formate. S-Formylglutathione + H2O <=> Formate + Glutathione (R00527, EC 3.1.2.12). Catalysed by S-formylglutathione hydrolase: AVL57_17970.
- Formaldehyde => Formate. S-(Hydroxymethyl)glutathione + NAD+ <=> S-Formylglutathione + NADH + H+ (R06983, EC 1.1.1.284). Catalysed by S-(hydroxymethyl)glutathione dehydrogenase / alcohol dehydrogenase: AVL57_16620.

This pathway is Carbon metabolism - Alteromonas stellipolaris LMG 21861.
KEGG pathway asq01200
Class: Pathway map

Modules complete in this genome
- Serine biosynthesis, glycerate-3P => serine (M00020)
- Cysteine biosynthesis, serine => cysteine (M00021)
- Citrate cycle, first carbon oxidation, oxaloacetate => 2-oxoglutarate (M00010)
- Citrate cycle, second carbon oxidation, 2-oxoglutarate => oxaloacetate (M00011)
- Glyoxylate cycle (M00012)
- Glycolysis, core module involving three-carbon compounds (M00002)
- Pentose phosphate pathway (Pentose phosphate cycle) (M00004)
- PRPP biosynthesis, ribose-5P => PRPP (M00005)
- Pentose phosphate pathway, oxidative phase, glucose-6P => ribulose-5P (M00006)
- Glycolysis (Embden-Meyerhof pathway), glucose => pyruvate (M00001)
- Pentose phosphate pathway, non-oxidative phase, fructose-6P => ribose-5P (M00007)
- Entner-Doudoroff pathway, glucose-6P => glyceraldehyde-3P + pyruvate (M00008)
- Citrate cycle (TCA cycle, Krebs cycle) (M00009)
- Glycine cleavage system (M00621)
- Phosphate acetyltransferase-acetate kinase pathway, acetyl-CoA => acetate (M00579)
- CAM (Crassulacean acid metabolism), dark (M00168)
- Pyruvate oxidation, pyruvate => acetyl-CoA (M00307)
- Methylcitrate cycle (M00982)
